One subsystem of 426430.24 (emmamglass/PATHGENN), a genome-scale metabolic model of Staphylococcus aureus subsp. aureus str. Newman: 28 reactions and 34 genes.
The model file names no subsystems; reactions are grouped by the subsystem or pathway that their identifiers have in BiGG, VMH, KEGG or MetaCyc, so a group may be only a fragment of its pathway.
The model names genes by KEGG entries, such as sau:SA1164. These are probably homologs, not this organism's own genes.

1. Homoserine Dehydrogenase, EC 1.1.1.3
   L-Homoserine + NAD ⇌ L-Aspartate4-semialdehyde + NADH + H+  (cytosol)
   Genes: sau:SA1164

2. Homoserine Dehydrogenase, EC 1.1.1.3
   NADP + L-Homoserine ⇌ NADPH + H+ + L-Aspartate4-semialdehyde  (cytosol)
   Genes: sau:SA1164

3. Aspartate-Semialdehyde Dehydrogenase, EC 1.2.1.11
   NADPH + H+ + 4-Phospho-L-aspartate ⇌ NADP + Phosphate + L-Aspartate4-semialdehyde  (cytosol)
   Genes: sac:SACOL1429 or kci:CKCE_0405

4. Aspartate Kinase, EC 2.7.2.4
   L-Aspartate + ATP ⇌ 4-Phospho-L-aspartate + ADP  (cytosol)
   Genes: sau:SA1163 or sao:SAOUHSC_01394

5. Betaine-Aldehyde Dehydrogenase, EC 1.2.1.8
   Betaine aldehyde + H2O + NAD ⇌ BET + NADH + 2 H+  (cytosol)
   Genes: sam:MW2532

6. P-Cumic Alcohol:Nadp+ Oxidoreductase, EC 1.2.1.8
   H2O + NADP + Betaine aldehyde ⇌ NADPH + 2 H+ + BET  (cytosol)
   Genes: sam:MW2532

7. Phosphoglycerate Dehydrogenase, EC 1.1.1.95
   NAD + 3-Phosphoglycerate ⇌ 3-Phosphonooxypyruvate + NADH + H+  (cytosol)
   Genes: sac:SACOL1773

8. R09800, EC 3.5.4.44
   Ectoine + H2O ⇌ (2S)-2-acetamido-4-aminobutanoate  (cytosol)
   Genes: bfd:NCTC4823_03387 or bco:Bcell_3360

9. ATP:L-homoserine O-phosphotransferase, EC 2.7.1.39
   ATP + L-Homoserine → O-Phospho-L-homoserine + ADP + H+  (cytosol)
   Genes: sac:SACOL1364

10. O-Phospho-L-homoserine phospho-lyase (adding water), EC 4.2.3.1, 4.2.99.2
   H2O + O-Phospho-L-homoserine → L-Threonine + Phosphate  (cytosol)
   Genes: sam:MW1216 or cfm:BJL90_20215

11. L-serine dehydratase, EC 4.3.1.19
   L-Threonine → NH3 + 2-Oxobutyrate  (cytosol)
   Genes: sam:MW1327 or sac:SACOL2050 or pbf:CFX0092_A0351

12. Threonine Aldolase, EC 4.1.2.5
   L-Threonine ⇌ Glycine + Acetaldehyde  (cytosol)
   Genes: sau:SA1154

13. Glycine Transaminase, EC 2.6.1.4, 2.6.1.44
   L-Glutamate + Glyoxalate ⇌ 2-Oxoglutarate + Glycine  (cytosol)
   Genes: par:Psyc_1388

14. Serine--Glyoxylate Aminotransferase, EC 2.6.1.45
   Glyoxalate + L-Serine ⇌ Glycine + Hydroxypyruvate  (cytosol)
   Genes: par:Psyc_1388

15. Acetyl-Coa:Glycine C-Acetyltransferase, EC 2.3.1.29
   Acetyl-CoA + Glycine ⇌ L-2-Amino-acetoacetate + CoA  (cytosol)
   Genes: sac:SACOL0596

16. L-Threonine:NAD+ oxidoreductase, EC 1.1.1.103
   NAD + L-Threonine ⇌ NADH + H+ + L-2-Amino-acetoacetate  (cytosol)
   Genes: spib:G8759_17270

17. Rxn0-5234.M.Chlamyexp.L-Allo-Threonine, EC 4.1.2.48, 4.1.2.49, 4.1.2.5
   L-Allothreonine ⇌ Glycine + Acetaldehyde  (cytosol)
   Genes: sau:SA1154

18. Glycine-Cleavage Complex (Lipoylprotein), Mitochondrial, EC 1.4.4.2
   Lipoylprotein + Glycine + H+ ⇌ S-Aminomethyldihydrolipoylprotein + CO2  (cytosol)
   Genes: sam:MW1488 or sac:SACOL1593

19. S-Aminomethyldihydrolipoylprotein:(6S)-Tetrahydrofolate Aminomethyltransferase (Ammonia-Forming), EC 2.1.2.10
   Tetrahydrofolate + S-Aminomethyldihydrolipoylprotein ⇌ NH3 + 5-10-Methylenetetrahydrofolate + Dihydrolipolprotein  (cytosol)
   Genes: sau:SA1367

20. 5,10-Methylenetetrahydrofolate:glycine hydroxymethyltransferase, EC 2.1.2.1
   L-Serine + Tetrahydrofolate ⇌ H2O + Glycine + 5-10-Methylenetetrahydrofolate  (cytosol)
   Genes: sau:SA1915

21. dihydrolipoylprotein:NAD+ oxidoreductase, EC 1.8.1.4
   Dihydrolipolprotein + NAD ⇌ NADH + H+ + Lipoylprotein  (cytosol)
   Genes: sam:MW1471 or sau:SA0946

22. D-Glycerate Dehydrogenase, EC 1.1.1.26, 1.1.1.29, 1.1.1.81
   NAD + Glycerate ⇌ Hydroxypyruvate + NADH + H+  (cytosol)
   Genes: sam:MW2224 or sav:SAV0930 or bpf:BpOF4_16080

23. Serine--Pyruvate Aminotransferase, EC 2.6.1.51
   Pyruvate + L-Serine ⇌ L-Alanine + Hydroxypyruvate  (cytosol)
   Genes: par:Psyc_1388

24. D-Glycerate Dehydrogenase, EC 1.1.1.79, 1.1.1.81
   NADP + Glycerate ⇌ NADPH + H+ + Hydroxypyruvate  (cytosol)
   Genes: bpf:BpOF4_16080

25. L-Serine Ammonia-Lyase, EC 4.2.1.13, 4.3.1.17, 4.3.1.19
   L-Serine → NH3 + Pyruvate  (cytosol)
   Genes: sam:MW1327 or sac:SACOL2050 or pbf:CFX0092_A0351 or sau:SA2318 or sau:SA2319

26. Creatine amidinohydrolase, EC 3.5.3.3
   Creatine + H2O → Sarcosine + Urea  (cytosol)
   Genes: mamo:A6B35_32655

27. Tryptophan Synthase, EC 4.2.1.20
   L-Serine + Indoleglycerol phosphate ⇌ H2O + L-Tryptophan + Glyceraldehyde3-phosphate  (cytosol)
   Genes: sam:MW1259 or sam:MW1260

28. Cystathionine gamma-lyase, EC 4.4.1.1
   H2O + Cystathionine → NH3 + L-Cysteine + 2-Oxobutyrate  (cytosol)
   Genes: sac:SACOL0503

Subsystem: Glycine, serine and threonine metabolism